Vitamin B12 metabolism in Holdemania filiformis VPI J1-31B-1, DSM 12042
Subsystem of AGORA 1.03 Holdemania filiformis VPI J1-31B-1, DSM 12042, a genome-scale metabolic model of Holdemania filiformis VPI J1-31B-1, DSM 12042. It holds 4 reactions and 2 genes.

1. Cobinamide adenyltransferase (CBIAT), EC 2.5.1.17
   ATP + Cobinamide + H+ <-> Adenosyl cobinamide + triphosphate(5-)  (cytosol)
   Genes: 545696.5.peg.433

2. cob(I)alamin adenosyltransferase (CBLAT), EC 2.5.1.17
   ATP + Cob(I)alamin + H+ <-> Adenosylcobalamin + triphosphate(5-)  (cytosol)
   Genes: 545696.5.peg.433

3. cob(I)yrinic acid a,c-diamide adenosyltransferase (CYRDAAT), EC 2.5.1.17
   ATP + Cob(I)yrinate a,c diamide + H+ -> Adenosyl cobyrinate diamide + triphosphate(5-)  (cytosol)
   Genes: 545696.5.peg.433

4. sirohydrochlorin cobaltochelatase, irreversible (SHCHCC2)
   Co2+ + sirohydrochlorin -> cobalt-precorrin 2 + H+  (cytosol)
   Genes: 545696.5.peg.1836

Genes: 545696.5.peg.433, 545696.5.peg.1836